Nitrogen cycle - Thermaerobacter sp. FW80
KEGG pathway thef01310
Organism: Thermaerobacter sp. FW80 (Prokaryotes > Bacteria > Clostridia > Thermaerobacter)
Genes are placed on KEGG's reference pathway by orthology. The organism may not use every step.
Class: Pathway map

Reactions
* Nitrite => Nitric oxide. Nitric oxide + H2O + Ferricytochrome c <=> Nitrite + Ferrocytochrome c + H+ (R00783, EC 1.7.2.1). Catalysed by nitrite reductase (NO-forming): nirK (E1B22_11125).
* Nitrite => Nitric oxide. Nitric oxide + H2O + Oxidized azurin <=> Nitrite + Reduced azurin + H+ (R00785, EC 1.7.2.1). Catalysed by nitrite reductase (NO-forming): nirK.
